One subsystem of AGORA2 Paenibacillus sp HW567, a genome-scale metabolic model of Paenibacillus sp HW567, version 2.01: 4 reactions and 3 genes.
Reactions are grouped by the subsystem they have in other AGORA2 strains.

1. Aminobutyraldehyde Dehydrogenase, EC 1.2.1.-, 1.2.1.19, 1.2.1.3
   4-Aminobutanal + H2O + NAD+ → 4-Aminobutanoate + 2 H+ + NADH  (cytoplasm)
   Genes: B212_RS0121340 or B212_RS0128030

2. 4-Aminobutyraldehyde:nad[c]+ oxidoreductase, EC 1.2.1.3
   4-Aminobutanal + H2O + NADP+ ⇌ 4-Aminobutanoate + 2 H+ + NADPH  (cytoplasm)
   Genes: B212_RS0121340 or B212_RS0128030

3. Aspartate 1-Decarboxylase, EC 4.1.1.11, 4.1.1.15
   L-aspartate + H+ → beta-alanine + CO2  (cytoplasm)
   Genes: B212_RS0107880

4. Beta-Aminopropion Aldehyde:NAD+ Oxidoreductase
   beta-Aminopropion aldehyde + H2O + NAD+ → beta-alanine + 2 H+ + NADH  (cytoplasm)
   Genes: B212_RS0128030 or B212_RS0121340

Subsystem: Beta-alanine metabolism